Arginine and proline metabolism in Parabacteroides goldsteinii dnLKV18
Subsystem of AGORA2 Parabacteroides goldsteinii dnLKV18, a genome-scale metabolic model of Parabacteroides goldsteinii dnLKV18, version 2.01. It holds 23 reactions and 21 genes.
Reactions are grouped by the subsystem they have in other AGORA2 strains.

1. 1-Pyrroline-4-hydroxy-2-carboxylate aminohydrolase (decyclizing), EC 3.5.4.22
   1-Pyrroline-4-hydroxy-2-carboxylate + H2O + H+ <=> 2,5-Dioxopentanoate + Ammonium  (cytoplasm)
   Genes: g.31352.CDS.3271

2. 5-deoxyadenosine nuclosidase
   5-Deoxyadenosine + H2O => 5-deoxyribose + Adenine  (cytoplasm)

3. N-acetylornithine carbamoyltransferase, EC 2.1.3.9
   N(2)-acetyl-L-ornithine + Carbamoyl phosphate => N-Acetyl-L-citrulline + phosphate  (cytoplasm)
   Genes: 1235789.3.peg.5171

4. acetylornithine transaminase, EC 2.6.1.11
   N(2)-acetyl-L-ornithine + 2-Oxoglutarate <=> 2-acetamido-5-oxopentanoate + L-glutamate  (cytoplasm)
   Genes: 1235789.3.5394_7.peg

5. glutamate 5-kinase, EC 2.7.2.11
   ATP + L-glutamate => ADP + L-Glutamate 5-phosphate  (cytoplasm)
   Genes: 1235789.3.5173.peg

6. Glutamate-5-semialdehyde dehydrogenase, reversible, EC 1.2.1.41
   L-Glutamate 5-phosphate + H+ + NADPH <=> L-Glutamate 5-semialdehyde + NADP+ + phosphate  (cytoplasm)
   Genes: 1235789.3.5172.peg

7. ornithine transacetylase, EC 2.3.1.35
   N(2)-acetyl-L-ornithine + L-glutamate <=> N-acetyl-L-glutamate(2-) + Ornithine  (cytoplasm)
   Genes: 1235789.3.4023_17.peg

8. acetylglutamate kinase, EC 2.7.2.8
   N-acetyl-L-glutamate(2-) + ATP => N-acetyl-L-gamma-glutamyl phosphate(3-) + ADP  (cytoplasm)
   Genes: 1235789.3.peg.4494

9. putative succinylornthine synthesis (hypothetical reaction)
   Ornithine + Succinate => H2O + N2-Succinyl-L-ornithine  (cytoplasm)

10. Succinylornithine transaminase, EC 2.6.1.81
   2-Oxoglutarate + N2-Succinyl-L-ornithine => L-glutamate + N2-Succinyl-L-glutamate 5-semialdehyde  (cytoplasm)
   Genes: g.31352.CDS.5240

11. ornithine transaminase, EC 2.6.1.13
   2-Oxoglutarate + Ornithine => L-Glutamate 5-semialdehyde + L-glutamate  (cytoplasm)
   Genes: g.31352.CDS.5240

12. Agmantine deiminase, EC 3.5.3.12
   agmatinium(2+) + H2O => N-Carbamoylputrescine + Ammonium  (cytoplasm)
   Genes: g.31352.CDS.4112 or g.31352.CDS.715

13. L-Erythro-4-Hydroxyglutamate:2-Oxoglutarate Aminotransferase, EC 2.6.1.1
   2-Oxoglutarate + erythro-4-hydroxy-L-glutamate(1-) => 4-hydroxy-2-oxoglutarate(2-) + L-glutamate  (cytoplasm)
   Genes: g.31352.CDS.790 or g.31352.CDS.1065 or g.31352.CDS.3096 or g.31352.CDS.5688

14. 2-dehydro-3-deoxy-phosphogluconate aldolase, EC 4.1.2.14
   4-hydroxy-2-oxoglutarate(2-) <=> glyoxylate + Pyruvate  (cytoplasm)
   Genes: (g.31352.CDS.4290 and g.31352.CDS.4290) or g.31352.CDS.4290

15. gamma-glutamyl-gamma aminobutyric acid dehydrogenase, EC 1.2.1.-
   gamma-glutamyl-gamma-butyraldehyde + H2O + NADP+ <=> gamma-glutamyl-gamma aminobutyric acid + 2 H+ + NADPH  (cytoplasm)
   Genes: g.31352.CDS.4082

16. Gamma-glutamyl-gamma aminobutyric acid dehydrogenase, NAD, EC 1.2.1.-
   gamma-glutamyl-gamma-butyraldehyde + H2O + NAD+ <=> gamma-glutamyl-gamma aminobutyric acid + 2 H+ + NADH  (cytoplasm)
   Genes: g.31352.CDS.4082

17. 5-Methylthioribose-1-Phosphate Isomerase, EC 5.3.1.23
   5-Methylthio-5-deoxy-D-ribose 1-phosphate <=> 5-Methylthio-5-deoxy-D-ribulose 1-phosphate  (cytoplasm)
   Genes: g.31352.CDS.5032

18. L-ProlineNADP+ 5-oxidoreductase, EC 1.5.1.2
   NADP+ + L-proline <=> 1-Pyrroline-5-carboxylate + 2 H+ + NADPH  (cytoplasm)
   Genes: 1235789.3.peg.5388

19. L-ProlineNAD+ 5-Oxidoreductase, EC 1.5.1.2, 1.5.99.8
   NAD+ + L-proline => 1-Pyrroline-5-carboxylate + 2 H+ + NADH  (cytoplasm)
   Genes: g.31352.CDS.5433

20. Spermidine acetyltransferase, EC 2.3.1.57
   Acetyl-CoA + Spermidine => N(1)-acetylspermidinium(2+) + CoA + H+  (cytoplasm)
   Genes: g.31352.CDS.1846

21. Spermidine acetyltransferase (N8), EC 2.3.1.57, 2.6.1.29
   Acetyl-CoA + Spermidine => CoA + H+ + N(8)-acetylspermidinium(2+)  (cytoplasm)
   Genes: g.31352.CDS.1846

22. N-succinyl-L-citrulline desuccinylase (spontaneous)
   H2O + N-succinyl-L-citrulline => L-citrulline + H+ + Succinate  (cytoplasm)

23. urease, EC 3.5.1.5
   H2O + 2 H+ + Urea => CO2 + 2 Ammonium  (cytoplasm)
   Genes: g.31352.CDS.789